Butanoate metabolism in Faecalibacterium prausnitzii
Subsystem of Faecalibacterium prausnitzii A2 165 (maitevs/proyecto_redes), a genome-scale metabolic model of Faecalibacterium prausnitzii. It holds 6 reactions and 2 genes.
The model file names no subsystems; reactions are grouped by the subsystem or pathway that their identifiers have in BiGG, VMH, KEGG or MetaCyc, so a group may be only a fragment of its pathway.

- Acetoacetyl-CoA + Proton + Nicotinamide adenine dinucleotide phosphate - reduced → (S)-3-hydroxybutanoyl-CoA(4-) + Nicotinamide adenine dinucleotide phosphate in the cytosol. Acetoacetyl-CoA reductase reversible, encoded by g.1372.peg.982 or g.1372.peg.982.
- (S)-3-hydroxybutanoyl-CoA(4-) ⇌ (R)-3-hydroxybutanoyl-CoA(4-) in the cytosol. (S)-3-Hydroxybutanoyl-coa[c] 3-epimerase, no gene assigned.
- Crotonoyl-CoA(4-) + Proton + Nicotinamide adenine dinucleotide - reduced → Butanoyl-CoA + Nicotinamide adenine dinucleotide in the cytosol. Acyl-CoA dehydrogenase (butanoyl-CoA), encoded by g.1372.peg.658.
- Crotonoyl-CoA(4-) + Oxidized-Ferredoxin + 2 Proton + 2 Nicotinamide adenine dinucleotide - reduced ⇌ Butanoyl-CoA + Reduced-Ferredoxin + 2 Nicotinamide adenine dinucleotide in the cytosol. Conversion of crotonoyl-CoA to butyryl-CoA by Bcd-Etf complex, no gene assigned.
- Acetate + Butanoyl-CoA → Acetyl-CoA + Butyrate in the cytosol. Butyryl-CoA:acetate CoA-transferase, no gene assigned.
- Reduced-Ferredoxin [cytosol] + Nicotinamide adenine dinucleotide [cytosol] ⇌ Oxidized-Ferredoxin [cytosol] + Proton [extracellular] + Nicotinamide adenine dinucleotide - reduced [cytosol]. Ferredoxin:NAD oxidoreductase, generating a proton motive force, no gene assigned.